Pathway: Biosynthesis of secondary metabolites - Minwuia sp. contig_746 (part 2 of 2)
KEGG pathway minw01110
Organism: Minwuia sp. contig_746 (Prokaryotes > Bacteria > Alphaproteobacteria > Minwuia)
Derived from the reference map by orthology, which does not show that the pathway is active here.
Only part of this genome's gene assignments is listed here.

## Further reactions
Pyruvate <=> Acetyl-CoA. 2 Reduced ferredoxin + Acetyl-CoA + CO2 + 2 H+ <=> 2 Oxidized ferredoxin + Pyruvate + CoA (R01196, EC 1.2.7.11). Catalysed by 2-oxoglutarate/2-oxoacid ferredoxin oxidoreductase subunit beta: ACMVY4_06040.
Sinapyl alcohol <=> Syringyl lignin (R03919, EC 1.11.1.21). Catalysed by catalase-peroxidase: katG (ACMVY4_18155).
L-Tyrosine <=> 3-(4-Hydroxyphenyl)pyruvate. L-Tyrosine + 2-Oxoglutarate <=> 3-(4-Hydroxyphenyl)pyruvate + L-Glutamate (R00734, EC 2.6.1.1, 2.6.1.9). Catalysed by aspartate aminotransferase: ACMVY4_14150; histidinol-phosphate aminotransferase: hisC.
Coniferyl alcohol <=> Guaiacyl lignin (R02596, EC 1.11.1.21). Catalysed by catalase-peroxidase: katG.
4-Coumaryl alcohol <=> p-Hydroxyphenyl lignin (R04007, EC 1.11.1.21). Catalysed by catalase-peroxidase: katG.
Chloroxanthin <=> Demethylspheroidene (R07534, EC 1.3.99.27). Catalysed by 1-hydroxycarotenoid 3,4-desaturase: crtD.
Dimethylallyl diphosphate <=> tRNA containing 6-isopentenyladenosine. Dimethylallyl diphosphate + tRNA adenine <=> Diphosphate + tRNA containing 6-isopentenyladenosine (R01122, EC 2.5.1.75). Catalysed by tRNA dimethylallyltransferase: miaA (ACMVY4_01790).
Menaquinone <=> Menaquinol. Menaquinone + H+ + NADH <=> Menaquinol + NAD+ (R02964, EC 1.6.5.2). Catalysed by NAD(P)H dehydrogenase (quinone): wrbA (ACMVY4_14685).
Phylloquinol <=> Phylloquinone. Phylloquinone + NADH + H+ <=> Phylloquinol + NAD+ (R03816, EC 1.6.5.2). Catalysed by NAD(P)H dehydrogenase (quinone): wrbA.
L-Valine <=> 3-Methyl-2-oxobutanoic acid. L-Valine + H2O + NAD+ <=> 3-Methyl-2-oxobutanoic acid + Ammonia + NADH + H+ (R01434, EC 1.4.1.9). Catalysed by leucine dehydrogenase: ACMVY4_18880.
L-Isoleucine <=> (S)-3-Methyl-2-oxopentanoic acid. L-Isoleucine + NAD+ + H2O <=> (S)-3-Methyl-2-oxopentanoic acid + Ammonia + NADH + H+ (R02196, EC 1.4.1.9). Catalysed by leucine dehydrogenase: ACMVY4_18880.
2-Oxoglutarate <=> Succinyl-CoA. 2 Reduced ferredoxin + Succinyl-CoA + CO2 + 2 H+ <=> 2 Oxidized ferredoxin + 2-Oxoglutarate + CoA (R01197, EC 1.2.7.11, 1.2.7.3). Catalysed by 2-oxoglutarate/2-oxoacid ferredoxin oxidoreductase subunit beta: ACMVY4_06040.
2-Oxoglutarate <=> Succinyl-CoA. 2-Oxoglutarate + CoA + NAD+ <=> Succinyl-CoA + CO2 + NADH + H+ (R08549, EC 1.2.1.105). Catalysed by dihydrolipoyl dehydrogenase: lpdA.
N-Acetyl-L-glutamate <=> N-Acetyl-L-glutamate 5-phosphate. ATP + N-Acetyl-L-glutamate <=> ADP + N-Acetyl-L-glutamate 5-phosphate (R02649, EC 2.7.2.8). Catalysed by acetylglutamate kinase: argB (ACMVY4_08755).
L-Glutamate + L-Aspartate 4-semialdehyde <=> 2-Oxoglutarate + L-2,4-Diaminobutanoate (R06977, EC 2.6.1.76). Catalysed by diaminobutyrate-2-oxoglutarate transaminase: ectB (ACMVY4_12910).
Uroporphyrinogen I <=> Coproporphyrinogen I. Uroporphyrinogen I <=> Coproporphyrinogen I + 4 CO2 (R04972, EC 4.1.1.37). Catalysed by uroporphyrinogen decarboxylase: hemE.
Protoporphyrin <=> Magnesium protoporphyrin. ATP + Protoporphyrin + Magnesium cation + H2O <=> ADP + Orthophosphate + Magnesium protoporphyrin + 2 H+ (R03877, EC 6.6.1.1). Catalysed by magnesium chelatase subunit H: ACMVY4_11060; magnesium chelatase subunit D: ACMVY4_10910; magnesium chelatase subunit I: bchI (ACMVY4_10905).
Magnesium protoporphyrin monomethyl ester <=> 13(1)-Hydroxy-magnesium-protoporphyrin IX 13-monomethyl ester. Magnesium protoporphyrin monomethyl ester + NADPH + H+ + Oxygen <=> 13(1)-Hydroxy-magnesium-protoporphyrin IX 13-monomethyl ester + NADP+ + H2O (R06265, EC 1.14.13.81). Catalysed by magnesium-protoporphyrin IX monomethyl ester (oxidative) cyclase: acsF (ACMVY4_11020).
13(1)-Hydroxy-magnesium-protoporphyrin IX 13-monomethyl ester <=> 13(1)-Oxo-magnesium-protoporphyrin IX 13-monomethyl ester. 13(1)-Hydroxy-magnesium-protoporphyrin IX 13-monomethyl ester + NADPH + H+ + Oxygen <=> 13(1)-Oxo-magnesium-protoporphyrin IX 13-monomethyl ester + NADP+ + 2 H2O (R06266, EC 1.14.13.81). Catalysed by magnesium-protoporphyrin IX monomethyl ester (oxidative) cyclase: acsF.
13(1)-Oxo-magnesium-protoporphyrin IX 13-monomethyl ester <=> Divinylprotochlorophyllide. 13(1)-Oxo-magnesium-protoporphyrin IX 13-monomethyl ester + NADPH + H+ + Oxygen <=> Divinylprotochlorophyllide + NADP+ + 2 H2O (R06267, EC 1.14.13.81). Catalysed by magnesium-protoporphyrin IX monomethyl ester (oxidative) cyclase: acsF.
L-Serine <=> O-Phospho-L-serine. O-Phospho-L-serine + H2O <=> L-Serine + Orthophosphate (R00582, EC 3.1.3.3). Catalysed by phosphoserine phosphatase: serB (ACMVY4_01795).
L-Cystathionine <=> L-Homocysteine. L-Cystathionine + H2O <=> L-Homocysteine + Ammonia + Pyruvate (R01286, EC 4.4.1.13). Catalysed by cysteine-S-conjugate beta-lyase: metC (ACMVY4_15395).
2-(2'-Methylthio)ethylmalic acid <=> 3-(2'-Methylthio)ethylmalic acid (R08620, EC 4.2.1.170). Catalysed by 3-isopropylmalate/(R)-2-methylmalate dehydratase large subunit: leuC.
2-Phospho-D-glycerate <=> Phosphoenolpyruvate. 2-Phospho-D-glycerate <=> Phosphoenolpyruvate + H2O (R00658, EC 4.2.1.11). Catalysed by enolase 1/2/3: eno (ACMVY4_16005).
2-Phospho-D-glycerate <=> 3-Phospho-D-glycerate (R01518, EC 5.4.2.12). Catalysed by 2,3-bisphosphoglycerate-independent phosphoglycerate mutase: gpmI (ACMVY4_05635).
Ammonia <=> L-Glutamine. L-Glutamine + H2O <=> L-Glutamate + Ammonia (R00256, EC 3.5.1.2, 6.3.5.5). Catalysed by glutaminase: glsA (ACMVY4_06425); carbamoyl-phosphate synthase small subunit: carA; phosphoribosylformylglycinamidine synthase subunit PurQ / glutaminase: purQ (ACMVY4_00795).
L-Proline <=> (S)-1-Pyrroline-5-carboxylate. L-Proline + NAD+ <=> (S)-1-Pyrroline-5-carboxylate + NADH + H+ (R01248, EC 1.5.1.2). Catalysed by pyrroline-5-carboxylate reductase: proC (ACMVY4_10045).
L-Proline <=> (S)-1-Pyrroline-5-carboxylate. L-Proline + NADP+ <=> (S)-1-Pyrroline-5-carboxylate + NADPH + H+ (R01251, EC 1.5.1.2). Catalysed by pyrroline-5-carboxylate reductase: proC.
L-Proline <=> (S)-1-Pyrroline-5-carboxylate. L-Proline + Quinone <=> (S)-1-Pyrroline-5-carboxylate + Hydroquinone (R01253, EC 1.5.5.2). Catalysed by RHH-type transcriptional regulator, proline utilization regulon repressor / proline dehydrogenase / delta 1-pyrroline-5-carboxylate dehydrogenase: putA (ACMVY4_06440).
ATP + Glycerol <=> ADP + sn-Glycerol 3-phosphate (R00847, EC 2.7.1.30). Catalysed by glycerol kinase: glpK (ACMVY4_17365).
ADP <=> ATP. ATP + NDP <=> ADP + Nucleoside triphosphate (R00331, EC 2.7.4.6). Catalysed by nucleoside-diphosphate kinase: ndk (ACMVY4_01375).
N-Acetyl-L-glutamate 5-semialdehyde <=> N-Acetyl-L-glutamate 5-phosphate. N-Acetyl-L-glutamate 5-semialdehyde + Orthophosphate + NADP+ <=> N-Acetyl-L-glutamate 5-phosphate + NADPH + H+ (R03443, EC 1.2.1.38). Catalysed by N-acetyl-gamma-glutamyl-phosphate reductase: argC (ACMVY4_03105).
S-Adenosylmethioninamine + Putrescine <=> Spermidine. S-Adenosylmethioninamine + Putrescine <=> 5'-Methylthioadenosine + Spermidine (R01920, EC 2.5.1.16). Catalysed by spermidine synthase: speE (ACMVY4_05930).
D-Ribulose 5-phosphate <=> D-Xylulose 5-phosphate (R01529, EC 5.1.3.1). Catalysed by ribulose-phosphate 3-epimerase: rpe (ACMVY4_08815).
D-Glyceraldehyde 3-phosphate <=> Glycerone phosphate (R01015, EC 5.3.1.1). Catalysed by triosephosphate isomerase (TIM): tpiA (ACMVY4_16025).
D-Glyceraldehyde 3-phosphate <=> 3-Phospho-D-glyceroyl phosphate. D-Glyceraldehyde 3-phosphate + Orthophosphate + NAD+ <=> 3-Phospho-D-glyceroyl phosphate + NADH + H+ (R01061, EC 1.2.1.12). Catalysed by glyceraldehyde 3-phosphate dehydrogenase (phosphorylating): gap (ACMVY4_21515).
D-Glyceraldehyde 3-phosphate + D-Fructose 6-phosphate <=> D-Erythrose 4-phosphate + D-Xylulose 5-phosphate. D-Fructose 6-phosphate + D-Glyceraldehyde 3-phosphate <=> D-Erythrose 4-phosphate + D-Xylulose 5-phosphate (R01067, EC 2.2.1.1). Catalysed by transketolase: tkt (ACMVY4_21520).
D-Glyceraldehyde 3-phosphate + Sedoheptulose 7-phosphate <=> D-Xylulose 5-phosphate + D-Ribose 5-phosphate. Sedoheptulose 7-phosphate + D-Glyceraldehyde 3-phosphate <=> D-Ribose 5-phosphate + D-Xylulose 5-phosphate (R01641, EC 2.2.1.1). Catalysed by transketolase: tkt.
D-Ribose 5-phosphate <=> D-Ribulose 5-phosphate (R01056, EC 5.3.1.6). Catalysed by ribose 5-phosphate isomerase B: rpiB (ACMVY4_20420).
D-Glyceraldehyde 3-phosphate + Sedoheptulose 7-phosphate <=> D-Erythrose 4-phosphate + D-Fructose 6-phosphate. Sedoheptulose 7-phosphate + D-Glyceraldehyde 3-phosphate <=> D-Erythrose 4-phosphate + D-Fructose 6-phosphate (R08575, EC 2.2.1.2). Catalysed by transaldolase: fsa (ACMVY4_03775).
D-Fructose 6-phosphate <=> D-Fructose 1,6-bisphosphate. D-Fructose 1,6-bisphosphate + H2O <=> D-Fructose 6-phosphate + Orthophosphate (R00762, EC 3.1.3.11). Catalysed by fructose-1,6-bisphosphatase II / sedoheptulose-1,7-bisphosphatase: glpX (ACMVY4_15590).
2-Oxoadipate <=> Glutaryl-CoA. 2-Oxoadipate + CoA + NAD+ <=> Glutaryl-CoA + CO2 + NADH + H+ (R01933, EC 1.2.1.-). Catalysed by dihydrolipoyl dehydrogenase: lpdA.
Indole <=> L-Tryptophan. L-Serine + Indole <=> L-Tryptophan + H2O (R00674, EC 4.2.1.20). Catalysed by tryptophan synthase alpha chain: trpA.
S-Adenosyl-L-methionine <=> S-Adenosylmethioninamine. S-Adenosyl-L-methionine + H+ <=> S-Adenosylmethioninamine + CO2 (R00178, EC 4.1.1.50). Catalysed by S-adenosylmethionine decarboxylase: speD (ACMVY4_05935).
L-Arginine <=> Urea + L-Ornithine. L-Arginine + H2O <=> L-Ornithine + Urea (R00551, EC 3.5.3.1). Catalysed by arginase: rocF (ACMVY4_19715).
Propanoyl-CoA <=> (S)-Methylmalonyl-CoA. ATP + Propanoyl-CoA + HCO3- <=> ADP + Orthophosphate + (S)-Methylmalonyl-CoA (R01859, EC 6.4.1.3). Catalysed by acetyl-CoA/propionyl-CoA carboxylase carboxyl transferase subunit: ACMVY4_01665.
(S)-Malate <=> Fumarate. (S)-Malate <=> Fumarate + H2O (R01082, EC 4.2.1.2). Catalysed by fumarate hydratase, class II: fumC (ACMVY4_18005).
D-Gluconic acid <=> 6-Phospho-D-gluconate. ATP + D-Gluconic acid <=> ADP + 6-Phospho-D-gluconate (R01737, EC 2.7.1.12). Catalysed by gluconokinase: ACMVY4_09940.
O-Succinyl-L-homoserine <=> Succinate + L-Cystathionine. O-Succinyl-L-homoserine + L-Cysteine <=> L-Cystathionine + Succinate (R03260, EC 2.5.1.48). Catalysed by cystathionine gamma-synthase: ACMVY4_19030.
Succinate <=> Succinyl-CoA. ATP + Succinate + CoA <=> ADP + Orthophosphate + Succinyl-CoA (R00405, EC 6.2.1.5). Catalysed by succinyl-CoA synthetase alpha subunit: sucD (ACMVY4_04345); succinyl-CoA synthetase beta subunit: sucC (ACMVY4_04340).
Succinate <=> Fumarate. Quinone + Succinate <=> Hydroquinone + Fumarate (R02164, EC 1.3.5.1). Catalysed by succinate dehydrogenase flavoprotein subunit: sdhA (ACMVY4_20350); succinate dehydrogenase cytochrome b subunit: sdhC (ACMVY4_20340); succinate dehydrogenase membrane anchor subunit: sdhD (ACMVY4_20345).
Fe-coproporphyrin III <=> Coproporphyrin III. Fe-coproporphyrin III + 2 H+ <=> Coproporphyrin III + Fe2+ (R11329, EC 4.99.1.9). Catalysed by protoporphyrin/coproporphyrin ferrochelatase: hemH.
Aminofructose 6-phosphate <=> Iminoerythrose 4-phosphate. Aminofructose 6-phosphate + D-Ribose 5-phosphate <=> Iminoerythrose 4-phosphate + Sedoheptulose 7-phosphate (R06590, EC 2.2.1.1). Catalysed by transketolase: tkt.
IMP <=> 1-(5'-Phosphoribosyl)-5-formamido-4-imidazolecarboxamide. IMP + H2O <=> 1-(5'-Phosphoribosyl)-5-formamido-4-imidazolecarboxamide (R01127, EC 3.5.4.10). Catalysed by phosphoribosylaminoimidazolecarboxamide formyltransferase / IMP cyclohydrolase: purH (ACMVY4_08805).
IMP <=> Xanthosine 5'-phosphate. IMP + NAD+ + H2O <=> Xanthosine 5'-phosphate + NADH + H+ (R01130, EC 1.1.1.205). Catalysed by IMP dehydrogenase: guaB (ACMVY4_18690).
Xanthosine 5'-phosphate <=> Xanthosine. Xanthosine 5'-phosphate + H2O <=> Xanthosine + Orthophosphate (R02719, EC 3.1.3.5). Catalysed by 5'/3'-nucleotidase: surE (ACMVY4_00355).
Sulfate <=> Adenylyl sulfate. ATP + Sulfate <=> Diphosphate + Adenylyl sulfate (R00529, EC 2.7.7.4). Catalysed by bifunctional enzyme CysN/CysC: cysN (ACMVY4_15320); sulfate adenylyltransferase subunit 2: cysD (ACMVY4_15325).
L-Asparagine <=> L-Aspartate. ATP + L-Aspartate + L-Glutamine + H2O <=> AMP + Diphosphate + L-Asparagine + L-Glutamate (R00578, EC 6.3.5.4). Catalysed by asparagine synthase (glutamine-hydrolysing): asnB (ACMVY4_02615), asnB (ACMVY4_11890), asnB (ACMVY4_18530), asnB (ACMVY4_20635), asnB (ACMVY4_20700), asnB (ACMVY4_22190).
Ethanol <=> Acetaldehyde. Ethanol + NAD+ <=> Acetaldehyde + NADH + H+ (R00754, EC 1.1.1.1). Catalysed by alcohol dehydrogenase, propanol-preferring: ACMVY4_01880, ACMVY4_12075.
5-Phosphoribosylamine <=> 5-Phospho-alpha-D-ribose 1-diphosphate. 5-Phosphoribosylamine + Diphosphate + L-Glutamate <=> L-Glutamine + 5-Phospho-alpha-D-ribose 1-diphosphate + H2O (R01072, EC 2.4.2.14). Catalysed by amidophosphoribosyltransferase: purF (ACMVY4_13080).
L-Leucine <=> 4-Methyl-2-oxopentanoate. L-Leucine + H2O + NAD+ <=> 4-Methyl-2-oxopentanoate + Ammonia + NADH + H+ (R01088, EC 1.4.1.9). Catalysed by leucine dehydrogenase: ACMVY4_18880.
Butanoyl-CoA <=> Crotonoyl-CoA. Butanoyl-CoA + FAD <=> FADH2 + Crotonoyl-CoA (R01175, EC 1.3.8.7). Catalysed by acyl-CoA dehydrogenase: ACMVY4_11365, ACMVY4_15020, ACMVY4_19520, ACMVY4_20530, ACMVY4_20605.
Apo-[acyl-carrier protein] <=> Acyl-carrier protein. CoA + Apo-[acyl-carrier protein] <=> Adenosine 3',5'-bisphosphate + Acyl-carrier protein (R01625, EC 2.7.8.7). Catalysed by holo-[acyl-carrier protein] synthase: acpS (ACMVY4_21870).
N-Acetylornithine <=> N-Acetyl-L-glutamate 5-semialdehyde. N-Acetylornithine + 2-Oxoglutarate <=> N-Acetyl-L-glutamate 5-semialdehyde + L-Glutamate (R02283, EC 2.6.1.11). Catalysed by acetylornithine/N-succinyldiaminopimelate aminotransferase: ACMVY4_03210.
(S)-2-Methylbutanoyl-CoA <=> 2-Methylbut-2-enoyl-CoA. (S)-2-Methylbutanoyl-CoA + Acceptor <=> 2-Methylbut-2-enoyl-CoA + Reduced acceptor (R03172, EC 1.3.8.7). Catalysed by acyl-CoA dehydrogenase: ACMVY4_11365, ACMVY4_15020, ACMVY4_19520, ACMVY4_20530, ACMVY4_20605.
5-Phosphoribosylamine <=> 5'-Phosphoribosylglycinamide. ATP + 5-Phosphoribosylamine + Glycine <=> ADP + Orthophosphate + 5'-Phosphoribosylglycinamide (R04144, EC 6.3.4.13). Catalysed by phosphoribosylamine---glycine ligase: purD (ACMVY4_17200).
5'-Phosphoribosylglycinamide <=> 5'-Phosphoribosyl-N-formylglycinamide. 10-Formyltetrahydrofolate + 5'-Phosphoribosylglycinamide <=> Tetrahydrofolate + 5'-Phosphoribosyl-N-formylglycinamide (R04325, EC 2.1.2.2). Catalysed by phosphoribosylglycinamide formyltransferase 1: purN (ACMVY4_13285).
5'-Phosphoribosyl-N-formylglycinamide <=> 2-(Formamido)-N1-(5'-phosphoribosyl)acetamidine. ATP + 5'-Phosphoribosyl-N-formylglycinamide + L-Glutamine + H2O <=> ADP + Orthophosphate + 2-(Formamido)-N1-(5'-phosphoribosyl)acetamidine + L-Glutamate (R04463, EC 6.3.5.3). Catalysed by phosphoribosylformylglycinamidine synthase subunit PurS: purS (ACMVY4_00790); phosphoribosylformylglycinamidine synthase subunit PurQ / glutaminase: purQ; phosphoribosylformylglycinamidine synthase subunit PurL: purL (ACMVY4_00800).
2-(Formamido)-N1-(5'-phosphoribosyl)acetamidine <=> Aminoimidazole ribotide. ATP + 2-(Formamido)-N1-(5'-phosphoribosyl)acetamidine <=> ADP + Orthophosphate + Aminoimidazole ribotide (R04208, EC 6.3.3.1). Catalysed by phosphoribosylformylglycinamidine cyclo-ligase: purM (ACMVY4_13280).
1-(5-Phospho-D-ribosyl)-5-amino-4-imidazolecarboxylate <=> 1-(5'-Phosphoribosyl)-5-amino-4-(N-succinocarboxamide)-imidazole. ATP + 1-(5-Phospho-D-ribosyl)-5-amino-4-imidazolecarboxylate + L-Aspartate <=> ADP + Orthophosphate + 1-(5'-Phosphoribosyl)-5-amino-4-(N-succinocarboxamide)-imidazole (R04591, EC 6.3.2.6). Catalysed by phosphoribosylaminoimidazole-succinocarboxamide synthase: purC (ACMVY4_00785).
1-(5'-Phosphoribosyl)-5-amino-4-(N-succinocarboxamide)-imidazole <=> 1-(5'-Phosphoribosyl)-5-amino-4-imidazolecarboxamide. 1-(5'-Phosphoribosyl)-5-amino-4-(N-succinocarboxamide)-imidazole <=> Fumarate + 1-(5'-Phosphoribosyl)-5-amino-4-imidazolecarboxamide (R04559, EC 4.3.2.2). Catalysed by adenylosuccinate lyase: purB (ACMVY4_13650).
1-(5'-Phosphoribosyl)-5-amino-4-imidazolecarboxamide <=> 1-(5'-Phosphoribosyl)-5-formamido-4-imidazolecarboxamide. 10-Formyltetrahydrofolate + 1-(5'-Phosphoribosyl)-5-amino-4-imidazolecarboxamide <=> Tetrahydrofolate + 1-(5'-Phosphoribosyl)-5-formamido-4-imidazolecarboxamide (R04560, EC 2.1.2.3). Catalysed by phosphoribosylaminoimidazolecarboxamide formyltransferase / IMP cyclohydrolase: purH.
Ethanol <=> Acetaldehyde. Ethanol + 2 Ferricytochrome c <=> 2 Ferrocytochrome c + Acetaldehyde + 2 H+ (R05198, EC 1.1.2.8). Catalysed by alcohol dehydrogenase (cytochrome c): ACMVY4_21140.
2-Octaprenyl-3-methyl-5-hydroxy-6-methoxy-1,4-benzoquinone <=> Ubiquinone-8. 2-Octaprenyl-3-methyl-5-hydroxy-6-methoxy-1,4-benzoquinone + S-Adenosyl-L-methionine <=> Ubiquinone-8 + S-Adenosyl-L-homocysteine (R05614, EC 2.1.1.64). Catalysed by 2-polyprenyl-6-hydroxyphenyl methylase / 3-demethylubiquinone-9 3-methyltransferase: ubiG.
Chlorophyllide <=> Protochlorophyllide. Chlorophyllide + Oxidized ferredoxin + 2 ADP + 2 Orthophosphate <=> Protochlorophyllide + Reduced ferredoxin + 2 ATP + 2 H2O (R06282, EC 1.3.7.7). Catalysed by light-independent protochlorophyllide reductase subunit L: bchL (ACMVY4_11055); light-independent protochlorophyllide reductase subunit B: bchB (ACMVY4_11065).
Chlorophyllide <=> Chlorophyll a. Chlorophyllide + Phytyl diphosphate <=> Chlorophyll a + Diphosphate (R06284, EC 2.5.1.62). Catalysed by chlorophyll/bacteriochlorophyll a synthase: chlG (ACMVY4_11095).
Chlorophyllide b <=> Chlorophyll b. Chlorophyllide b + Phytyl diphosphate <=> Chlorophyll b + Diphosphate (R09067, EC 2.5.1.62). Catalysed by chlorophyll/bacteriochlorophyll a synthase: chlG.
Chlorophyllide <=> 3-Vinylbacteriochlorophyllide a. Chlorophyllide + 2 Reduced ferredoxin + ATP + H2O + 2 H+ <=> 3-Vinylbacteriochlorophyllide a + 2 Oxidized ferredoxin + ADP + Orthophosphate (R09053, EC 1.3.7.15). Catalysed by 3,8-divinyl chlorophyllide a/chlorophyllide a reductase subunit Y: bchY (ACMVY4_10970); 3,8-divinyl chlorophyllide a/chlorophyllide a reductase subunit Z: bchZ (ACMVY4_10975).
3-Vinylbacteriochlorophyllide a <=> 3-Hydroxyethylbacteriochlorophyllide a. 3-Vinylbacteriochlorophyllide a + H2O <=> 3-Hydroxyethylbacteriochlorophyllide a (R09054, EC 4.2.1.165). Catalysed by 3-vinyl bacteriochlorophyllide hydratase: bchF (ACMVY4_11075).
3-Hydroxyethylbacteriochlorophyllide a <=> Bacteriochlorophyllide a. 3-Hydroxyethylbacteriochlorophyllide a + NAD+ <=> Bacteriochlorophyllide a + NADH + H+ (R09055, EC 1.1.1.396). Catalysed by bacteriochlorophyllide a dehydrogenase: bchC (ACMVY4_10960).
Bacteriochlorophyllide a <=> Geranylgeranyl bacteriochlorophyllide a. Geranylgeranyl diphosphate + Bacteriochlorophyllide a <=> Geranylgeranyl bacteriochlorophyllide a + Diphosphate (R11514, EC 2.5.1.133). Catalysed by chlorophyll/bacteriochlorophyll a synthase: chlG.
Chlorophyllide <=> 3-Hydroxyethylchlorophyllide a. Chlorophyllide + H2O <=> 3-Hydroxyethylchlorophyllide a (R09059, EC 4.2.1.165). Catalysed by 3-vinyl bacteriochlorophyllide hydratase: bchF.
3-Hydroxyethylchlorophyllide a <=> 3-Hydroxyethylbacteriochlorophyllide a. 3-Hydroxyethylchlorophyllide a + 2 Reduced ferredoxin + ATP + H2O + 2 H+ <=> 3-Hydroxyethylbacteriochlorophyllide a + 2 Oxidized ferredoxin + ADP + Orthophosphate (R09060, EC 1.3.7.15). Catalysed by 3,8-divinyl chlorophyllide a/chlorophyllide a reductase subunit Y: bchY; 3,8-divinyl chlorophyllide a/chlorophyllide a reductase subunit Z: bchZ.
Diplopterol <=> Squalene. Squalene + H2O <=> Diplopterol (R07323, EC 4.2.1.129). Catalysed by squalene-hopene/tetraprenyl-beta-curcumene cyclase: shc (ACMVY4_06980).
UDP-glucose <=> D-Glucose 1-phosphate. UTP + D-Glucose 1-phosphate <=> Diphosphate + UDP-glucose (R00289, EC 2.7.7.9). Catalysed by UTP--glucose-1-phosphate uridylyltransferase: galU (ACMVY4_07050).
alpha,alpha'-Trehalose 6-phosphate <=> alpha,alpha-Trehalose. alpha,alpha'-Trehalose 6-phosphate + H2O <=> alpha,alpha-Trehalose + Orthophosphate (R02778, EC 3.1.3.12). Catalysed by trehalose 6-phosphate phosphatase: otsB (ACMVY4_13005).
Enzyme N6-(dihydrolipoyl)lysine + NAD+ <=> Enzyme N6-(lipoyl)lysine + NADH + H+ (R07618, EC 1.8.1.4). Catalysed by dihydrolipoyl dehydrogenase: lpdA.

## Other genes on the map
ppdK (ACMVY4_04405): pyruvate, orthophosphate dikinase [K01006; EC 2.7.9.1]
plsX (ACMVY4_14510): phosphate acyltransferase [K03621; EC 2.3.1.274]

## Modules complete in this genome
Valine/isoleucine biosynthesis, pyruvate => valine / 2-oxobutanoate => isoleucine (M00019)
Cysteine biosynthesis, serine => cysteine (M00021)
Shikimate pathway, phosphoenolpyruvate + erythrose-4P => chorismate (M00022)
Leucine biosynthesis, 2-oxoisovalerate => 2-oxoisocaproate (M00432)
dTDP-L-Rha biosynthesis, Glc-1P => dTDP-L-Rha (M00793)
Spirilloxanthin biosynthesis, bacteria, lycopene => spirilloxanthin (M01039)
